D-glucuronate degradation II in Pseudomonas putida KT2440
Subsystem of RA11 (SystemsBioinformatics/pub-data), a genome-scale metabolic model of Pseudomonas putida KT2440. It holds 3 reactions and 4 genes.

- 5-dehydro-4-deoxy-D-glucarate + H+ -> CO2 + 2,5-dioxopentanoate + H2O in the system. 5-dehydro-4-deoxy-D-glucarate dehydratase (EC 4.2.1.41), encoded by PP_3599.
- 2,5-dioxopentanoate + NADP+ + H2O -> 2-oxoglutarate + NADPH + 2 H+ in the system. alpha-ketoglutarate semialdehyde dehydrogenase;2,5-dioxopentanoate dehydrogenase;alpha-ketoglutaric semialdehyde dehydrogenase (EC 1.2.1.26), encoded by PP_1256 or PP_2694.
- beta-D-glucuronate + NAD+ -> D-glucaro-1,5-lactone + NADH + H+ in the system. D-glucuronate dehydrogenase (EC 1.1.1.203), encoded by PP_1171.

Genes: PP_3599, PP_1256, PP_2694, PP_1171